Lipopolysaccharide biosynthesis - Helicobacter pylori Puno120
KEGG pathway hep00540
Organism: Helicobacter pylori Puno120 (Prokaryotes > Bacteria > Campylobacterota > Helicobacter)
Projected from a reference pathway through KEGG orthologs, so not all of it need apply to this organism.
Class: Metabolism > Glycan biosynthesis and metabolism

KDO2-lipid A modification pathway (module M00867, complete in this genome):
1. H. pylori KDO2-lipid A => 1-Dephospho-KDO2-lipid A. H. pylori KDO2-lipid A + H2O <=> 1-Dephospho-KDO2-lipid A + Orthophosphate (R12201, EC 3.1.3.-). Catalysed by lipid A 1-phosphatase: HPPN120_00105.
2. 1-Dephospho-KDO2-lipid A => 1-PEtN-KDO2-lipid A. Phosphatidylethanolamine + 1-Dephospho-KDO2-lipid A <=> Diacylglycerol + 1-PEtN-KDO2-lipid A (R12202, EC 2.7.8.43). Catalysed by lipid A ethanolaminephosphotransferase: HPPN120_00110.
3. 1-PEtN-KDO2-lipid A => 1-PEtN-KDO-lipid A. 1-PEtN-KDO2-lipid A + H2O <=> 1-PEtN-KDO-lipid A + 3-Deoxy-D-manno-octulosonate (R12219, EC 3.2.1.144). Catalysed by 3-deoxy-D-manno-octulosonic acid-hydrolase: HPPN120_02850; 3-deoxy-D-manno-octulosonic acid-hydrolase: HPPN120_02855.
4. 1-PEtN-KDO-lipid A => 4'-Dephosphorylated 1-PEtN-KDO-lipid A. 1-PEtN-KDO-lipid A + H2O <=> 4'-Dephosphorylated 1-PEtN-KDO-lipid A + Orthophosphate (R12203, EC 3.1.3.-). Catalysed by lipid A 4'-phosphatase: HPPN120_08005.
5. 4'-Dephosphorylated 1-PEtN-KDO-lipid A => H. pylori KDO-lipid A. 4'-Dephosphorylated 1-PEtN-KDO-lipid A + H2O <=> H. pylori KDO-lipid A + (R)-3-(Tetradecanoyloxy)hexadecanoic acid (R12204, EC 3.1.1.-). Catalysed by lipid A 3-O-deacylase: HPPN120_03250.

KDO2-lipid A biosynthesis, Raetz pathway, LpxL-LpxM type (module M00060, partly present):
1. UDP-N-acetyl-alpha-D-glucosamine => UDP-3-O-(3-hydroxytetradecanoyl)-N-acetylglucosamine. (3R)-3-Hydroxytetradecanoyl-[acyl-carrier protein] + UDP-N-acetyl-alpha-D-glucosamine <=> Acyl-carrier protein + UDP-3-O-(3-hydroxytetradecanoyl)-N-acetylglucosamine (R04567, EC 2.3.1.129). Catalysed by UDP-N-acetylglucosamine acyltransferase: HPPN120_06775.
2. UDP-3-O-(3-hydroxytetradecanoyl)-N-acetylglucosamine => UDP-3-O-(3-hydroxytetradecanoyl)-D-glucosamine. UDP-3-O-(3-hydroxytetradecanoyl)-N-acetylglucosamine + H2O <=> UDP-3-O-(3-hydroxytetradecanoyl)-D-glucosamine + Acetate (R04587, EC 3.5.1.108). Catalysed by UDP-3-O-[3-hydroxymyristoyl] N-acetylglucosamine deacetylase: lpxC (HPPN120_02000).
3. UDP-3-O-(3-hydroxytetradecanoyl)-D-glucosamine => UDP-2,3-bis(3-hydroxytetradecanoyl)glucosamine. UDP-3-O-(3-hydroxytetradecanoyl)-D-glucosamine + (3R)-3-Hydroxytetradecanoyl-[acyl-carrier protein] <=> UDP-2,3-bis(3-hydroxytetradecanoyl)glucosamine + Acyl-carrier protein (R04550, EC 2.3.1.191). Catalysed by UDP-3-O-[3-hydroxymyristoyl] glucosamine N-acyltransferase: lpxD (HPPN120_00995).
4. UDP-2,3-bis(3-hydroxytetradecanoyl)glucosamine => Lipid X. Reaction R04549. No gene is listed for this step.
5. UDP-2,3-bis(3-hydroxytetradecanoyl)glucosamine + Lipid X => Lipid A disaccharide. UDP-2,3-bis(3-hydroxytetradecanoyl)glucosamine + Lipid X <=> UDP + Lipid A disaccharide (R04606, EC 2.4.1.182). Catalysed by lipid-A-disaccharide synthase: HPPN120_04285.
6. Lipid A disaccharide => 2,3,2'3'-Tetrakis(3-hydroxytetradecanoyl)-D-glucosaminyl-1,6-beta-D-glucosamine 1,4'-bisphosphate. ATP + Lipid A disaccharide <=> ADP + 2,3,2'3'-Tetrakis(3-hydroxytetradecanoyl)-D-glucosaminyl-1,6-beta-D-glucosamine 1,4'-bisphosphate (R04657, EC 2.7.1.130). Catalysed by tetraacyldisaccharide 4'-kinase: lpxK (HPPN120_01670).
7. 2,3,2'3'-Tetrakis(3-hydroxytetradecanoyl)-D-glucosaminyl-1,6-beta-D-glucosamine 1,4'-bisphosphate => 3-Deoxy-D-manno-octulosonyl-lipid IV(A). 2,3,2'3'-Tetrakis(3-hydroxytetradecanoyl)-D-glucosaminyl-1,6-beta-D-glucosamine 1,4'-bisphosphate + CMP-3-deoxy-D-manno-octulosonate <=> 3-Deoxy-D-manno-octulosonyl-lipid IV(A) + CMP (R04658, EC 2.4.99.12). Catalysed by 3-deoxy-D-manno-octulosonic-acid transferase: HPPN120_04715.
8. 3-Deoxy-D-manno-octulosonyl-lipid IV(A) => KDO2-lipid IVA. 3-Deoxy-D-manno-octulosonyl-lipid IV(A) + CMP-3-deoxy-D-manno-octulosonate <=> KDO2-lipid IVA + CMP (R05074, EC 2.4.99.13). Catalysed by 3-deoxy-D-manno-octulosonic-acid transferase: HPPN120_04715.
9. KDO2-lipid IVA => Lauroyl-KDO2-lipid IV(A). Dodecanoyl-[acyl-carrier protein] + KDO2-lipid IVA <=> Lauroyl-KDO2-lipid IV(A) + Acyl-carrier protein (R05146, EC 2.3.1.241). Catalysed by Kdo2-lipid IVA lauroyltransferase/acyltransferase: HPPN120_01415.
10. Lauroyl-KDO2-lipid IV(A) => KDO2-lipid A. Reaction R05075. No gene is listed for this step.

Further reactions:
  KDO2-lipid A => KDO2-lipid A 1-(2-aminoethyl diphosphate). Phosphatidylethanolamine + KDO2-lipid A <=> Diacylglycerol + KDO2-lipid A 1-(2-aminoethyl diphosphate) (R11555, EC 2.7.8.43). Catalysed by lipid A ethanolaminephosphotransferase: HPPN120_00110.
  KDO2-lipid A 1-(2-aminoethyl diphosphate) => KDO2-lipid A 1,4'-bis(2-aminoethyl diphosphate). Phosphatidylethanolamine + KDO2-lipid A 1-(2-aminoethyl diphosphate) <=> Diacylglycerol + KDO2-lipid A 1,4'-bis(2-aminoethyl diphosphate) (R11557, EC 2.7.8.43). Catalysed by lipid A ethanolaminephosphotransferase: HPPN120_00110.
  KDO2-lipid A => 3'-O-Deacylated KDO2-lipid A. KDO2-lipid A + H2O <=> 3'-O-Deacylated KDO2-lipid A + (R)-3-(Tetradecanoyloxy)tetradecanoic acid (R12196, EC 3.1.1.-). Catalysed by lipid A 3-O-deacylase: HPPN120_03250.
  Octadecanoyl-[acyl-carrier protein] + H. pylori KDO2-lipid IVA <=> Stearoyl-KDO2-lipid IVA + Acyl-carrier protein (R12193, EC 2.3.1.-). Catalysed by Kdo2-lipid IVA lauroyltransferase/acyltransferase: HPPN120_01415.
  Stearoyl-KDO2-lipid IVA => H. pylori KDO2-lipid A. Tetradecanoyl-[acp] + Stearoyl-KDO2-lipid IVA <=> H. pylori KDO2-lipid A + Acyl-carrier protein (R12194, EC 2.3.1.-). Catalysed by Kdo2-lipid IVA 3' secondary acyltransferase: HPPN120_01365.
  3-Deoxy-D-manno-octulosonyl-lipid IV(A) + CMP-3-deoxy-D-manno-octulosonate <=> Di[3-deoxy-D-manno-octulosonyl]-lipid IV(A) + CMP (R06285, EC 2.4.99.13). Catalysed by 3-deoxy-D-manno-octulosonic-acid transferase: HPPN120_04715.

Other genes on the map:
  HPPN120_01410: lipopolysaccharide heptosyltransferase-1 [K02841; EC 2.4.99.23]
  HPPN120_05825: ADP-heptose--LPS heptosyltransferase II [K02843; EC 2.4.99.24]
  HPPN120_00820: putative lipopolysaccharide biosynthesis protein [K03279; EC 2.4.1.58]
  HPPN120_04385: putative lipopolysaccharide biosynthesis protein [K03279; EC 2.4.1.58]
  HPPN120_06890: lipopolysaccharide 1,2-glucosyltransferase [K03279; EC 2.4.1.58]

Modules complete in this genome:
  KDO2-lipid A modification pathway (M00867)
